One subsystem of GCA_000020225.1 (dienerlab/2026_strain_course), a genome-scale metabolic model of an organism or community that the file does not name: 21 reactions and 4 genes.

1. ATP phosphohydrolase (protein-secreting), EC 7.1.2.2
   H2O + ATP -> Phosphate + H+ + ADP  (cytosol)
   Genes: CP001071_1_511

2. NAD+ phosphohydrolase, EC 3.6.1.23, 3.6.1.9
   H2O + NAD -> 2 H+ + AMP + Nicotinamide ribonucleotide  (cytosol)
   Genes: CP001071_1_576 or CP001071_1_591

3. ATP:5-hydroxymethyldeoxycytidylate phosphotransferase, EC 2.7.4.12, 2.7.4.13, 2.7.4.9
   ADP + 2'-Deoxy-5-hydroxymethylcytidine-5'-diphosphate <-> H+ + ATP + 5-Hydroxymethyldeoxycytidylate  (cytosol)
   Genes: CP001071_1_1895

4. FAD nucleotidohydrolase, EC 3.6.1.23, 3.6.1.9
   H2O + FAD -> 2 H+ + AMP + FMN  (cytosol)
   Genes: CP001071_1_576 or CP001071_1_591

5. UDP-glucose glucophosphohydrolase, EC 3.6.1.23, 3.6.1.9
   H2O + UDP-glucose -> 2 H+ + UMP + Glucose-1-phosphate  (cytosol)
   Genes: CP001071_1_576 or CP001071_1_591

6. GTP diphosphohydrolase (diphosphate-forming), EC 3.6.1.23, 3.6.1.9
   H2O + GTP -> PPi + 2 H+ + GMP  (cytosol)
   Genes: CP001071_1_576 or CP001071_1_591

7. 3'-phosphoadenylyl-sulfate sulfohydrolase, EC 3.6.1.23, 3.6.1.9
   H2O + 3-phosphoadenylylsulfate -> 2 H+ + Adenosine 3-5-bisphosphate + Sulfate  (cytosol)
   Genes: CP001071_1_576 or CP001071_1_591

8. Uridine triphosphate pyrophosphohydrolase, EC 3.6.1.23, 3.6.1.9
   H2O + UTP -> PPi + 2 H+ + UMP  (cytosol)
   Genes: CP001071_1_576 or CP001071_1_591

9. Inosine 5'-triphosphate pyrophosphohydrolase, EC 3.6.1.23, 3.6.1.9
   H2O + ITP -> PPi + 2 H+ + IMP  (cytosol)
   Genes: CP001071_1_576 or CP001071_1_591

10. 2'-Deoxyguanosine 5'-triphosphate diphosphohydrolase, EC 3.6.1.23, 3.6.1.9
   H2O + dGTP -> PPi + 2 H+ + dGMP  (cytosol)
   Genes: CP001071_1_576 or CP001071_1_591

11. ATP:(d)GMP phosphotransferase, EC 2.7.4.12, 2.7.4.13, 2.7.4.9
   H+ + ATP + dGMP <-> ADP + dGDP  (cytosol)
   Genes: CP001071_1_1895

12. ATP:dTMP phosphotransferase, EC 2.7.4.12, 2.7.4.13, 2.7.4.9
   H+ + ATP + dTMP <-> ADP + dTDP  (cytosol)
   Genes: CP001071_1_1895

13. dUTP nucleotidohydrolase, EC 3.6.1.23, 3.6.1.9
   H2O + dUTP -> PPi + 2 H+ + dUMP  (cytosol)
   Genes: CP001071_1_576 or CP001071_1_591

14. ATP:dUMP phosphotransferase, EC 2.7.4.12, 2.7.4.13, 2.7.4.9
   H+ + ATP + dUMP <-> ADP + dUDP  (cytosol)
   Genes: CP001071_1_1895

15. XTP pyrophosphohydrolase, EC 3.6.1.23, 3.6.1.9
   H2O + XTP -> PPi + 2 H+ + XMP  (cytosol)
   Genes: CP001071_1_576 or CP001071_1_591

16. Deamino-NAD+ nucleotidohydrolase, EC 3.6.1.23, 3.6.1.9
   H2O + Deamido-NAD -> 2 H+ + AMP + Nicotinate ribonucleotide  (cytosol)
   Genes: CP001071_1_576 or CP001071_1_591

17. Dephospho-CoA nucleotidohydrolase, EC 3.6.1.23, 3.6.1.9
   H2O + Dephospho-CoA -> 2 H+ + AMP + Phosphopantetheine  (cytosol)
   Genes: CP001071_1_576 or CP001071_1_591

18. 2'-Deoxyinosine-5'-triphosphate pyrophosphohydrolase, EC 3.6.1.23, 3.6.1.9
   H2O + dITP -> PPi + 2 H+ + dIMP  (cytosol)
   Genes: CP001071_1_576 or CP001071_1_591

19. Dinucleotide nucleotidohydrolase, EC 3.6.1.23, 3.6.1.9
   H2O + Dinucleotide -> 2 Mononucleotide  (cytosol)
   Genes: CP001071_1_576 or CP001071_1_591

20. ATP:deoxynucleoside-phosphate phosphotransferase, EC 2.7.4.12, 2.7.4.13, 2.7.4.9
   ATP + Deoxynucleoside phosphate <-> ADP + Deoxynucleoside diphosphate  (cytosol)
   Genes: CP001071_1_1895

21. inosine triphosphate pyrophosphatase, EC 3.6.1.23, 3.6.1.9
   H2O + 6-Thioinosine-5'-triphosphate -> PPi + H+ + 6-Thioinosine 5'-monophosphate  (cytosol)
   Genes: CP001071_1_576 or CP001071_1_591

Subsystem: pyrimidine deoxyribonucleotides de novo biosynthesis III